One subsystem of Path2Models BMID000000142354, a genome-scale metabolic model of Bacillus thuringiensis Bt407: 3 reactions and 5 genes.
The model assigns no subsystems; reactions are grouped by the KEGG pathway of their KEGG reaction, so a group may be only a fragment of its pathway. Arrows are two-way because the pipeline did not curate directions.

1. Acetyl-CoA:acetyl-CoA C-acetyltransferase, EC 2.3.1.16, 2.3.1.9
   CoA + acetoacetyl-CoA(4-) <=> 2 acetyl-CoA(4-)  (intracellular)
   Genes: BTB_c37060 or BTB_c41580 or BTB_c55460

2. (S)-3-hydroxy-3-methylglutaryl-CoA acetoacetate-lyase (acetyl-CoA-forming), EC 4.1.3.4
   acetoacetate + acetyl-CoA(4-) <=> (3S)-3-hydroxy-3-methylglutaryl-CoA(5-)  (intracellular)
   Genes: BTB_c25890

3. (R)-3-Hydroxybutanoate:NAD+ oxidoreductase, EC 1.1.1.30
   (R)-3-hydroxybutanoate + NAD(+) <=> H(+) + NADH(2-) + acetoacetate  (intracellular)
   Genes: BTB_c41650

Subsystem: Synthesis and degradation of ketone bodies